One subsystem of Path2Models BMID000000140852, a genome-scale metabolic model of Methanocaldococcus vulcanius (strain ATCC 700851 / DSM 12094 / M7): 10 reactions and 19 genes.
The model assigns no subsystems; reactions are grouped by the KEGG pathway of their KEGG reaction, so a group may be only a fragment of its pathway. Arrows are two-way because the pipeline did not curate directions.

reaction | equation | compartment | EC | gene rule | PMID
acetyl-CoA:acetoacetyl-CoA C-acetyltransferase (thioester-hydrolysing, carboxymethyl-forming) | H(+) + CoA + (3S)-3-hydroxy-3-methylglutaryl-CoA(5-) <-> acetoacetyl-CoA(4-) + H2O + acetyl-CoA(4-) | intracellular | 2.3.3.10, 4.1.3.5 | METVU_RS02705 | -
Acetyl-CoA:acetyl-CoA C-acetyltransferase | CoA + acetoacetyl-CoA(4-) <-> 2 acetyl-CoA(4-) | intracellular | 2.3.1.16, 2.3.1.9 | METVU_RS02710 | -
pyruvate:ferredoxin 2-oxidoreductase (CoA-acetylating) | H(+) + CO(2) + reduced ferredoxin + acetyl-CoA(4-) <-> CoA + oxidized ferredoxin + pyruvate | intracellular | 1.2.7.-, 1.2.7.1 | METVU_RS05660 or porD or porA or porB or METVU_RS06430 or MetaCyc_GHFP_1170_MONOMER or MetaCyc_GHFP_1171_MONOMER or MetaCyc_GHFP_1173_MONOMER | -
pyruvate:pyruvate acetaldehydetransferase (decarboxylating) | H(+) + 2 pyruvate <-> CO(2) + 2-acetyllactate | intracellular | 2.2.1.6, 4.1.3.18 | METVU_RS04510 or METVU_RS06835 or ilvN or MetaCyc_GHFP_1412_MONOMER or MetaCyc_GHFP_1687_MONOMER | -
(R)-Malate:NAD+ oxidoreductase (decarboxylating) | (R)-malate(2-) + NAD(+) <-> NADH(2-) + CO(2) + pyruvate | intracellular | 1.1.1.83 | MetaCyc_GHFP_644_MONOMER | -
Acetyl-CoA:formate C-acetyltransferase | CoA + pyruvate <-> acetyl-CoA(4-) + formate | intracellular | 1.97.1.4, 2.3.1.54 | METVU_RS05660 or porD or porA or porB or METVU_RS06430 | -
Butanoyl-CoA:acetate CoA-transferase | acetyl-CoA(4-) + butyrate <-> butanoyl-CoA + acetate | intracellular | 2.8.3.8 | - | -
Succinate:ubiquinone oxidoreductase | succinate(2-) + Ubiquinone <-> Ubiquinol + fumarate(2-) | intracellular | 1.3.5.1 | tfrB or tfrA | -
R03937 | 4 H(+) + H2O + trans-glutaconyl-CoA <-> 3 H(+) + 2-Hydroxyglutaryl-CoA | intracellular | 4.2.1.- | MetaCyc_GHFP_730_MONOMER | -
(3R)-3-Hydroxybutanoyl-CoA hydro-lyase | H2O + crotonoyl-CoA(4-) <-> (R)-3-hydroxybutanoyl-CoA(4-) | intracellular | 1.1.1.36, 4.2.1.55 | - | -

Subsystem: Butanoate metabolism